One subsystem of AGORA 1.03 Campylobacter upsaliensis JV21, a genome-scale metabolic model of Campylobacter upsaliensis JV21: 22 reactions and 18 genes.

- Acetyl-CoA + D-Glucosamine 1-phosphate → N-Acetyl-D-glucosamine 1-phosphate + CoA + H+ in the cytosol. glucosamine-1-phosphate N-acetyltransferase (EC 2.3.1.157, 2.3.1.4), encoded by 888826.3.peg.366.
- ATP + Ammonium + Undecaprenyl-diphospho-N-acetylmuramoyl-(N-acetylglucosamine)-L-alanyl-D-glutamyl-L-lysyl-D-alanyl-D-alanine → ADP + H+ + phosphate + Undecaprenyl-diphospho-N-acetylmuramoyl-(N-acetylglucosamine)-L-alanyl-D-glutaminyl-L-lysyl-D-alanyl-D-alanine in the cytosol. glutamine synthetase (uaaAgld) (EC 6.3.1.2), encoded by 888826.3.peg.563.
- Glycerol 3-phosphate + fa6coa,Iso-C16:0 CoA Isohexadecanoyl-CoA ⇌ 1-hexadecanoyl-sn-glycerol 3-phosphate + CoA in the cytosol. Hexadecanoyl(palmitoyl)-glycerol-3-phosphate O-acyltransferase, encoded by 888826.3.peg.536 and 888826.3.peg.695.
- D-Glucosamine 1-phosphate ⇌ D-Glucosamine 6-phosphate in the cytosol. phosphoglucosamine mutase (EC 5.4.2.10), encoded by 888826.3.peg.1189 or 888826.3.peg.533.
- Glycerol 3-phosphate + Stearoyl-CoA (n-C18:0CoA) → 1-octadecanoyl-sn-glycerol 3-phosphate + CoA in the cytosol. Stearoyl-glycerol-3-phosphate O-acyltransferase, encoded by 888826.3.peg.536 and 888826.3.peg.695.
- Glycerol 3-phosphate + Tetradecanoyl-CoA (n-C14:0CoA) ⇌ 1-tetradecanoyl-sn-glycerol 3-phosphate + CoA in the cytosol. Tetradecanoyl-CoA(myristoyl)-glycerol-3-phosphate O-acyltransferase, encoded by 888826.3.peg.536 and 888826.3.peg.695.
- dTDP-4-dehydro-6-deoxy-alpha-D-glucose(2-) → dTDP-4-dehydro-6-deoxy-L-mannose(2-) in the cytosol. DTDP-4-Dehydrorhamnose 3, 5-Epimerase (EC 5.1.3.13), encoded by 888826.3.peg.1047 and 888826.3.peg.1051.
- H+ + NADPH + UDP-N-acetyl-3-O-(1-carboxyvinyl)-D-glucosamine → NADP+ + UDP-N-acetylmuramate in the cytosol. UDP-N-acetylenolpyruvoylglucosamine reductase (EC 1.3.1.98), encoded by 888826.3.peg.1228.
- L-alanine + ATP + UDP-N-acetylmuramate → ADP + H+ + phosphate + UDP-N-acetylmuramoyl-L-alanine in the cytosol. UDP-N-acetylmuramoyl-L-alanine synthetase (EC 6.3.2.8), encoded by 888826.3.peg.657.
- ATP + D-Glutamate + UDP-N-acetylmuramoyl-L-alanine → ADP + H+ + phosphate + UDP-N-acetylmuramoyl-L-alanyl-D-glutamate in the cytosol. UDP-N-acetylmuramoyl-L-alanyl-D-glutamate synthetase (EC 6.3.2.9), encoded by 888826.3.peg.762.
- meso-2,6-Diaminoheptanedioate + ATP + UDP-N-acetylmuramoyl-L-alanyl-D-glutamate → ADP + H+ + phosphate + UDP-N-acetylmuramoyl-L-alanyl-D-gamma-glutamyl-meso-2,6-diaminopimelate in the cytosol. UDP-N-acetylmuramoyl-L-alanyl-D-glutamyl-meso-2,6-diaminopimelate synthetase (EC 6.3.2.13), encoded by 888826.3.peg.1009.
- D-Alanyl-D-alanine + ATP + UDP-N-acetylmuramoyl-L-alanyl-D-gamma-glutamyl-meso-2,6-diaminopimelate → ADP + H+ + phosphate + UDP-N-acetylmuramoyl-L-alanyl-D-glutamyl-meso-2,6-diaminopimeloyl-D-alanyl-D-alanine in the cytosol. UDP-N-acetylmuramoyl-L-alanyl-D-glutamyl-meso-2,6-diaminopimeloyl-D-alanyl-D-alanine synthetase (EC 6.3.2.10), encoded by 888826.3.peg.69.
- Undecaprenyl phosphate + UDP-N-acetylmuramoyl-L-alanyl-D-glutamyl-meso-2,6-diaminopimeloyl-D-alanyl-D-alanine → Undecaprenyl-diphospho-N-acetylmuramoyl-L-alanyl-D-glutamyl-meso-2,6-diaminopimeloyl-D-alanyl-D-alanine + UMP in the cytosol. phospho-N-acetylmuramoyl-pentapeptide-transferase (meso-2,6-diaminopimelate) (EC 2.7.8.13), encoded by 888826.3.peg.631.
- UDP-N-acetyl-alpha-D-glucosamine(2-) + Undecaprenyl-diphospho-N-acetylmuramoyl-L-alanyl-D-glutamyl-meso-2,6-diaminopimeloyl-D-alanyl-D-alanine → H+ + Undecaprenyl-diphospho-N-acetylmuramoyl-(N-acetylglucosamine)-L-ala-D-glu-meso-2,6-diaminopimeloyl-D-ala-D-ala + UDP in the cytosol. UDP-N-acetylglucosamine-N-acetylmuramyl-(pentapeptide)pyrophosphoryl-undecaprenol N-acetylglucosamine transferase (EC 2.4.1.227), encoded by 888826.3.peg.90.
- ATP + Ammonium + Undecaprenyl-diphospho-N-acetylmuramoyl-(N-acetylglucosamine)-L-ala-D-glu-meso-2,6-diaminopimeloyl-D-ala-D-ala → ADP + H+ + phosphate + Undecaprenyl-diphospho-N-acetylmuramoyl-(N-acetylglucosamine)-L-alanyl-D-glutaminyl-meso-2,6-diaminopimeloyl-D-alanyl-D-alanine in the cytosol. glutamine synthetase (uaagmda) (EC 6.3.1.2), encoded by 888826.3.peg.563.
- Peptidoglycan polymer (n-1 subunits) + H+ + Undecaprenyl-diphospho-N-acetylmuramoyl-(N-acetylglucosamine)-L-ala-D-glu-meso-2,6-diaminopimeloyl-D-ala-D-ala → Peptidoglycan polymer (n subunits) + CO2 + Undecaprenyl diphosphate in the cytosol. Peptidoglycan subunit synthesis, encoded by 888826.3.peg.1584.
- H2O + Undecaprenyl diphosphate → H+ + phosphate + Undecaprenyl phosphate in the cytosol. undecaprenyl-diphosphatase, encoded by 888826.3.peg.1303.
- UDP-N-acetylmuramoyl-L-alanyl-gamma-D-glutamyl-L-lysyl-D-alanyl-D-alanine + Undecaprenyl phosphate → Undecaprenyl-diphospho-N-acetylmuramoyl-L-alanyl-gamma-D-glutamyl-L-lysyl-D-alanyl-D-alanine + UMP in the cytosol. phospho-N-acetylmuramoyl-pentapeptide-transferase (gamma-glutamate) (EC 2.7.8.13), encoded by 888826.3.peg.631.
- Undecaprenyl-diphospho-N-acetylmuramoyl-L-alanyl-gamma-D-glutamyl-L-lysyl-D-alanyl-D-alanine + UDP-N-acetyl-alpha-D-glucosamine(2-) → H+ + Undecaprenyl-diphospho-N-acetylmuramoyl-(N-acetylglucosamine)-L-alanyl-gamma-D-glutamyl-L-lysyl-D-alanyl-D-alanine + UDP in the cytosol. UDP-N-acetylglucosamine-N-acetylmuramyl-(pentapeptide)pyrophosphoryl-undecaprenol N-acetylglucosamine transferase (EC 2.4.1.227), encoded by 888826.3.peg.90.
- ATP + Ammonium + Undecaprenyl-diphospho-N-acetylmuramoyl-(N-acetylglucosamine)-L-alanyl-gamma-D-glutamyl-L-lysyl-D-alanyl-D-alanine → ADP + H+ + phosphate + Undecaprenyl-diphospho-N-acetylmuramoyl-(N-acetylglucosamine)-L-alanyl-D-isoglutaminyl-L-lysyl-D-alanyl-D-alanine in the cytosol. glutamine synthetase (uaaGgla) (EC 6.3.1.2, 6.3.5.-), encoded by 888826.3.peg.563.
- Farnesyl diphosphate + 8 Isopentenyl diphosphate → 8 Diphosphate + Undecaprenyl diphosphate in the cytosol. Undecaprenyl diphosphate synthase (EC 2.5.1, 2.5.1.31, 2.5.1.), no gene assigned.
- 2-Octaprenyl-6-methoxy-1,4-benzoquinone + S-Adenosyl-L-methionine → 2-Octaprenyl-3-methyl-6-methoxy-1,4-benzoquinone + S-Adenosyl-L-homocysteine + H+ in the cytosol. URFGTT (EC 2.1.1.163, 2.1.1.201), encoded by 888826.3.peg.699.

Subsystem: Cell wall biosynthesis